A KEGG organism pathway
Organism: Vigna unguiculata (cowpea) (Eukaryotes > Plants > Eudicots > Pea family) (part 5 of 6)
Derived from the reference map by orthology, which does not show that the pathway is active here.

[Further reactions]
Phosphatidylcholine <=> (9Z,12Z,15Z)-Octadecatrienoic acid. Phosphatidylcholine + H2O <=> 2-Acyl-sn-glycero-3-phosphocholine + (9Z,12Z,15Z)-Octadecatrienoic acid (R07860, EC 3.1.1.32). Catalysed by phospholipase A1: 114166904, 114186242, 114186286, 114186349; phospholipase A1: 114177764, LCAT3 (114185683).
Phosphatidylethanolamine <=> 1,2-Diacyl-sn-glycerol. Phosphatidylethanolamine + H2O <=> 1,2-Diacyl-sn-glycerol + Ethanolamine phosphate (R02052, EC 3.1.4.3). Catalysed by phospholipase C: NPC6, 114166817, NPC2, NPC1.
Phosphatidyl-N-methylethanolamine <=> Phosphatidyl-N-dimethylethanolamine. S-Adenosyl-L-methionine + Phosphatidyl-N-methylethanolamine <=> S-Adenosyl-L-homocysteine + Phosphatidyl-N-dimethylethanolamine (R03424, EC 2.1.1.71). Catalysed by phosphatidyl-N-methylethanolamine N-methyltransferase: PLMT (114166693).
Phosphatidyl-N-dimethylethanolamine <=> Phosphatidylcholine. S-Adenosyl-L-methionine + Phosphatidyl-N-dimethylethanolamine <=> S-Adenosyl-L-homocysteine + Phosphatidylcholine (R01320, EC 2.1.1.71). Catalysed by phosphatidyl-N-methylethanolamine N-methyltransferase: PLMT.
Phosphatidylethanolamine <=> 1,2-Diacyl-sn-glycerol. CDP-ethanolamine + 1,2-Diacyl-sn-glycerol <=> CMP + Phosphatidylethanolamine (R02057, EC 2.7.8.1). Catalysed by ethanolaminephosphotransferase: 114168161, 114173450.
Phosphatidylserine <=> Phosphatidylethanolamine. Phosphatidylethanolamine + L-Serine <=> Phosphatidylserine + Ethanolamine (R07376, EC 2.7.8.29). Catalysed by phosphatidylserine synthase 2: PSS1 (114191630).
ADP <=> ATP. ATP + NDP <=> ADP + Nucleoside triphosphate (R00331, EC 2.7.4.6). Catalysed by nucleoside-diphosphate kinase: NDPK1 (114167259), NDPK2 (114174995), 114177665.
L-Ornithine <=> L-Glutamate 5-semialdehyde. L-Ornithine + 2-Oxoglutarate <=> L-Glutamate 5-semialdehyde + L-Glutamate (R00667, EC 2.6.1.13). Catalysed by ornithine--oxo-acid transaminase: DELTA-OAT (114174959).
L-Glutamate 5-semialdehyde <=> L-Glutamyl 5-phosphate. L-Glutamate 5-semialdehyde + Orthophosphate + NADP+ <=> L-Glutamyl 5-phosphate + NADPH + H+ (R03313, EC 1.2.1.41). Catalysed by delta-1-pyrroline-5-carboxylate synthetase: 114165791, 114173365, 114184094, 114194530.
N-Acetyl-L-glutamate 5-semialdehyde <=> N-Acetyl-L-glutamate 5-phosphate. N-Acetyl-L-glutamate 5-semialdehyde + Orthophosphate + NADP+ <=> N-Acetyl-L-glutamate 5-phosphate + NADPH + H+ (R03443, EC 1.2.1.38). Catalysed by N-acetyl-gamma-glutamyl-phosphate reductase: 114169090.
L-Ornithine <=> Putrescine. L-Ornithine <=> Putrescine + CO2 (R00670, EC 4.1.1.17). Catalysed by ornithine decarboxylase: 114196020.
N-Methylputrescine <=> 1-Methylpyrrolinium. N-Methylputrescine + Oxygen + H+ <=> 1-Methylpyrrolinium + Hydrogen peroxide + Ammonia (R04027, EC 1.4.3.21). Catalysed by primary-amine oxidase: 114164078, 114164171, 114164670, 114164680, 114167043, 114173439, 114175573, 114176534, 114177557, 114180751, 114190870, 114191415, 114192035, AO1.
S-Adenosylmethioninamine + Putrescine <=> Spermidine. S-Adenosylmethioninamine + Putrescine <=> 5'-Methylthioadenosine + Spermidine (R01920, EC 2.5.1.16). Catalysed by spermidine synthase: 114164624, SPDS3 (114164856), 114174340, SPDS1 (114177712), 114179506.
sn-Glycerol 3-phosphate <=> Glycerone phosphate. sn-Glycerol 3-phosphate + NAD+ <=> Glycerone phosphate + NADH + H+ (R00842, EC 1.1.1.8). Catalysed by glycerol-3-phosphate dehydrogenase (NAD+): 114162387, 114178031, 114180387, 114187145, 114190043, GLY1 (114193699).
sn-Glycerol 3-phosphate <=> Glycerone phosphate. sn-Glycerol 3-phosphate + FAD <=> Glycerone phosphate + FADH2 (R00848, EC 1.1.5.3). Catalysed by glycerol-3-phosphate dehydrogenase: SDP6 (114190598), 114191586.
sn-Glycerol 3-phosphate <=> 1-Acyl-sn-glycerol 3-phosphate. sn-Glycerol 3-phosphate + Acyl-CoA <=> 1-Acyl-sn-glycerol 3-phosphate + CoA (R00851, EC 2.3.1.15). Catalysed by glycerol-3-phosphate O-acyltransferase 3/4: 114173987, 114176117; glycerol-3-phosphate acyltransferase: 114166388, 114167149, 114185522, 114187637, 114190283, 114191078, 114193214, 114193982, GPAT1 (114194031), 114195483.
sn-Glycerol 3-phosphate <=> 2-Acyl-sn-glycerol 3-phosphate. sn-Glycerol 3-phosphate + Acyl-CoA <=> 2-Acyl-sn-glycerol 3-phosphate + CoA (R06872, EC 2.3.1.198). Catalysed by glycerol-3-phosphate acyltransferase: 114166388, 114167149, 114185522, 114187637, 114190283, 114191078, 114193214, 114193982, GPAT1, 114195483.
D-Ribulose 5-phosphate <=> D-Xylulose 5-phosphate (R01529, EC 5.1.3.1). Catalysed by ribulose-phosphate 3-epimerase: 114164319, RPE (114177136).
4-Hydroxy-3-polyprenylbenzoate <=> 3,4-Dihydroxy-5-polyprenylbenzoate. 4-Hydroxy-3-polyprenylbenzoate + 2 Reduced [2Fe-2S] ferredoxin + Oxygen + 2 H+ <=> 3,4-Dihydroxy-5-polyprenylbenzoate + 2 Oxidized [2Fe-2S] ferredoxin + H2O (R08770, EC 1.14.15.45). Catalysed by 4-hydroxy-3-polyprenylbenzoate 5-hydroxylase / 2-methoxy-6-polyprenylphenol 4-hydroxylase: 114183228, 114183266, 114184555, 114192363, 114194903.
3,4-Dihydroxy-5-polyprenylbenzoate <=> 3-Methoxy-4-hydroxy-5-polyprenylbenzoate. 3,4-Dihydroxy-5-polyprenylbenzoate + S-Adenosyl-L-methionine <=> 3-Methoxy-4-hydroxy-5-polyprenylbenzoate + S-Adenosyl-L-homocysteine (R08771, EC 2.1.1.114). Catalysed by polyprenyldihydroxybenzoate methyltransferase / 3-demethylubiquinol 3-O-methyltransferase: COQ3 (114195553).
3-Methoxy-4-hydroxy-5-polyprenylbenzoate <=> 2-Polyprenyl-6-methoxyphenol. 3-Methoxy-4-hydroxy-5-polyprenylbenzoate <=> 2-Polyprenyl-6-methoxyphenol + CO2 (R08772, EC 4.1.1.130). Catalysed by 4-hydroxy-3-methoxy-5-polyprenylbenzoate decarboxylase: 114165688.
2-Polyprenyl-6-methoxyphenol <=> 2-Polyprenyl-6-methoxy-1,4-benzoquinone. 2-Polyprenyl-6-methoxyphenol + Oxygen <=> 2-Polyprenyl-6-methoxy-1,4-benzoquinone + H2O (R08773, EC 1.14.13.-). Catalysed by 4-hydroxy-3-polyprenylbenzoate 5-hydroxylase / 2-methoxy-6-polyprenylphenol 4-hydroxylase: 114183228, 114183266, 114184555, 114192363, 114194903.
2-Polyprenyl-6-methoxy-1,4-benzoquinone <=> 2-Polyprenyl-3-methyl-6-methoxy-1,4-benzoquinone. 2-Polyprenyl-6-methoxy-1,4-benzoquinone + S-Adenosyl-L-methionine <=> 2-Polyprenyl-3-methyl-6-methoxy-1,4-benzoquinone + S-Adenosyl-L-homocysteine (R08774). Catalysed by 2-methoxy-6-polyprenyl-1,4-benzoquinol methylase: 114166136.
2-Polyprenyl-3-methyl-5-hydroxy-6-methoxy-1,4-benzoquinone <=> Ubiquinone. 2-Polyprenyl-3-methyl-5-hydroxy-6-methoxy-1,4-benzoquinone + S-Adenosyl-L-methionine <=> Ubiquinone + S-Adenosyl-L-homocysteine (R08781, EC 2.1.1.64). Catalysed by polyprenyldihydroxybenzoate methyltransferase / 3-demethylubiquinol 3-O-methyltransferase: COQ3.
Indolylmethylthiohydroximate <=> Indolylmethyl-desulfoglucosinolate. Indolylmethylthiohydroximate + UDP-glucose <=> Indolylmethyl-desulfoglucosinolate + UDP (R08164, EC 2.4.1.195). Catalysed by N-hydroxythioamide S-beta-glucosyltransferase: 114169855.
D-Fructose 6-phosphate <=> D-Fructose 1,6-bisphosphate. ATP + D-Fructose 6-phosphate <=> ADP + D-Fructose 1,6-bisphosphate (R00756, EC 2.7.1.11). Catalysed by 6-phosphofructokinase 1: 114163808, 114174179, PFK2 (114176374), 114177095, 114179371, PFK1 (114182031), 114184246, 114191051.
D-Fructose 1,6-bisphosphate <=> Glycerone phosphate + D-Glyceraldehyde 3-phosphate (R01068, EC 4.1.2.13). Catalysed by fructose-bisphosphate aldolase, class I: 114162136, 114169948, 114190391, 114192045, PDE345 (114192080), 114193013, 114193306, 114195199.
D-Glyceraldehyde 3-phosphate <=> Glycerone phosphate (R01015, EC 5.3.1.1). Catalysed by triosephosphate isomerase (TIM): TIM (114176414), TPI (114184200).
D-Glyceraldehyde 3-phosphate <=> 3-Phospho-D-glyceroyl phosphate. D-Glyceraldehyde 3-phosphate + Orthophosphate + NAD+ <=> 3-Phospho-D-glyceroyl phosphate + NADH + H+ (R01061, EC 1.2.1.12). Catalysed by glyceraldehyde 3-phosphate dehydrogenase (phosphorylating): 114162103, 114162978, 114180992, 114181931, 114181932, 114192314, 114195781.
D-Glyceraldehyde 3-phosphate + D-Fructose 6-phosphate <=> D-Erythrose 4-phosphate + D-Xylulose 5-phosphate. D-Fructose 6-phosphate + D-Glyceraldehyde 3-phosphate <=> D-Erythrose 4-phosphate + D-Xylulose 5-phosphate (R01067, EC 2.2.1.1). Catalysed by transketolase: 114173444, 114190750.
D-Glyceraldehyde 3-phosphate + Sedoheptulose 7-phosphate <=> D-Xylulose 5-phosphate + D-Ribose 5-phosphate. Sedoheptulose 7-phosphate + D-Glyceraldehyde 3-phosphate <=> D-Ribose 5-phosphate + D-Xylulose 5-phosphate (R01641, EC 2.2.1.1). Catalysed by transketolase: 114173444, 114190750.
D-Ribose 5-phosphate <=> 5-Phospho-alpha-D-ribose 1-diphosphate. ATP + D-Ribose 5-phosphate <=> AMP + 5-Phospho-alpha-D-ribose 1-diphosphate (R01049, EC 2.7.6.1). Catalysed by ribose-phosphate pyrophosphokinase: 114166843, 114175911.
D-Ribose 5-phosphate <=> D-Ribulose 5-phosphate (R01056, EC 5.3.1.6). Catalysed by ribose 5-phosphate isomerase A: 114178275, 114187093, EMB3119 (114188117), 114191472.
D-Glyceraldehyde 3-phosphate + Sedoheptulose 7-phosphate <=> D-Erythrose 4-phosphate + D-Fructose 6-phosphate. Sedoheptulose 7-phosphate + D-Glyceraldehyde 3-phosphate <=> D-Erythrose 4-phosphate + D-Fructose 6-phosphate (R08575, EC 2.2.1.2). Catalysed by transaldolase: 114175820, 114178980, TRA2 (114185084).
D-Fructose 6-phosphate <=> D-Fructose 1,6-bisphosphate. D-Fructose 1,6-bisphosphate + H2O <=> D-Fructose 6-phosphate + Orthophosphate (R00762, EC 3.1.3.11). Catalysed by fructose-1,6-bisphosphatase I: 114175807, 114181804, HCEF1 (114183425), 114190652.
D-Fructose 6-phosphate <=> D-Fructose 1,6-bisphosphate. Diphosphate + D-Fructose 6-phosphate <=> Orthophosphate + D-Fructose 1,6-bisphosphate (R00764, EC 2.7.1.90). Catalysed by diphosphate-dependent phosphofructokinase: 114173884, 114178219, 114186927.
2-Oxoadipate <=> Glutaryl-CoA. 2-Oxoadipate + CoA + NAD+ <=> Glutaryl-CoA + CO2 + NADH + H+ (R01933, EC 1.2.1.-). Catalysed by dihydrolipoyl dehydrogenase: 114175599, FLBR, 114195929; 2-oxoglutarate dehydrogenase E2 component (dihydrolipoamide succinyltransferase): 114194355.
L-2-Aminoadipate 6-semialdehyde <=> N6-(L-1,3-Dicarboxypropyl)-L-lysine. N6-(L-1,3-Dicarboxypropyl)-L-lysine + NAD+ + H2O <=> L-Glutamate + L-2-Aminoadipate 6-semialdehyde + NADH + H+ (R02313, EC 1.5.1.9). Catalysed by alpha-aminoadipic semialdehyde synthase: 114178190.
N6-(L-1,3-Dicarboxypropyl)-L-lysine <=> L-Lysine. N6-(L-1,3-Dicarboxypropyl)-L-lysine + NADP+ + H2O <=> L-Lysine + 2-Oxoglutarate + NADPH + H+ (R00716, EC 1.5.1.8). Catalysed by alpha-aminoadipic semialdehyde synthase: 114178190.
L-2-Aminoadipate <=> L-2-Aminoadipate 6-semialdehyde. L-2-Aminoadipate 6-semialdehyde + NAD+ + H2O <=> L-2-Aminoadipate + NADH + H+ (R03102, EC 1.2.1.31). Catalysed by aldehyde dehydrogenase family 7 member A1: ALDH7B4.
L-2-Aminoadipate <=> L-2-Aminoadipate 6-semialdehyde. L-2-Aminoadipate 6-semialdehyde + NADP+ + H2O <=> L-2-Aminoadipate + NADPH + H+ (R03103, EC 1.2.1.31). Catalysed by aldehyde dehydrogenase family 7 member A1: ALDH7B4.
Indole <=> L-Tryptophan. L-Serine + Indole <=> L-Tryptophan + H2O (R00674, EC 4.2.1.20). Catalysed by tryptophan synthase alpha chain: 114181110; tryptophan synthase beta chain: 114171220, 114174358, 114174653, TSB2, 114188187; tryptophan synthase beta chain: TSBTYPE2.
S-Adenosyl-L-methionine <=> S-Adenosylmethioninamine. S-Adenosyl-L-methionine + H+ <=> S-Adenosylmethioninamine + CO2 (R00178, EC 4.1.1.50). Catalysed by S-adenosylmethionine decarboxylase: 114170837, 114176872, 114179610, 114185260, BUD2 (114187537).
Gibberellin A9 <=> Gibberellin A51. Gibberellin A9 + 2-Oxoglutarate + Oxygen <=> Gibberellin A51 + Succinate + CO2 (R06337, EC 1.14.11.13). Catalysed by gibberellin 2beta-dioxygenase: 114166434, 114170424, GA2OX4 (114175015), 114178153, 114179699, 114183480, 114186161, 114186284, 114186285, 114186714, 114186891, 114188509, 114189461, 114190851, 114195290.
Gibberellin A51 <=> Gibberellin A51-catabolite (R06343, EC 1.14.11.13). Catalysed by gibberellin 2beta-dioxygenase: 114166434, 114170424, GA2OX4, 114178153, 114179699, 114183480, 114186161, 114186284, 114186285, 114186714, 114186891, 114188509, 114189461, 114190851, 114195290.
L-Arginine <=> Urea + L-Ornithine. L-Arginine + H2O <=> L-Ornithine + Urea (R00551, EC 3.5.3.1). Catalysed by arginase: 114167493.
L-Arginine <=> Agmatine. L-Arginine <=> Agmatine + CO2 (R00566, EC 4.1.1.19). Catalysed by arginine decarboxylase: ADC2 (114164567).
Agmatine <=> N-Carbamoylputrescine. Agmatine + H2O <=> N-Carbamoylputrescine + Ammonia (R01416, EC 3.5.3.12). Catalysed by agmatine deiminase: EMB1873 (114175197).
Isocitrate <=> 2-Oxoglutarate. Isocitrate + NAD+ <=> 2-Oxoglutarate + CO2 + NADH + H+ (R00709, EC 1.1.1.41). Catalysed by isocitrate dehydrogenase (NAD+): 114173960, 114176236, 114192048, 114194462.
Isocitrate <=> Oxalosuccinate. Isocitrate + NADP+ <=> Oxalosuccinate + NADPH + H+ (R01899, EC 1.1.1.42). Catalysed by isocitrate dehydrogenase: 114181929, 114194454, 114195221.
Oxalosuccinate <=> 2-Oxoglutarate. Oxalosuccinate <=> 2-Oxoglutarate + CO2 (R00268, EC 1.1.1.42). Catalysed by isocitrate dehydrogenase: 114181929, 114194454, 114195221.
(S)-Malate <=> Fumarate. (S)-Malate <=> Fumarate + H2O (R01082, EC 4.2.1.2). Catalysed by fumarate hydratase, class II: 114192469, 114192758.
D-Glucose 1-phosphate <=> ADP-glucose. ADP-glucose + H2O <=> AMP + D-Glucose 1-phosphate (R00951, EC 3.6.1.21). Catalysed by ADP-sugar diphosphatase: NUDX14 (114176972).
D-Glucose 1-phosphate <=> alpha-D-Glucose 6-phosphate (R00959, EC 5.4.2.2). Catalysed by phosphoglucomutase: 114177838, PGM (114191412).
alpha-D-Glucose 6-phosphate <=> beta-D-Glucose 6-phosphate (R02739, EC 5.1.3.15, 5.3.1.9). Catalysed by glucose-6-phosphate 1-epimerase: 114163856, 114167417, 114171804, 114174722, 114176999, 114177416, 114182710, 114189054; glucose-6-phosphate isomerase: 114163899, 114164034, 114182764, 114195620.
beta-D-Glucose 6-phosphate <=> D-Glucono-1,5-lactone 6-phosphate. beta-D-Glucose 6-phosphate + NADP+ <=> D-Glucono-1,5-lactone 6-phosphate + NADPH + H+ (R02736, EC 1.1.1.363, 1.1.1.49). Catalysed by glucose-6-phosphate 1-dehydrogenase: G6PD4 (114163120), 114166078, 114182203, 114185253, 114185287.
D-Glucono-1,5-lactone 6-phosphate <=> 6-Phospho-D-gluconate. D-Glucono-1,5-lactone 6-phosphate + H2O <=> 6-Phospho-D-gluconate (R02035, EC 3.1.1.31). Catalysed by 6-phosphogluconolactonase: EMB2024 (114162167), 114164574, 114164702, PGL1 (114173049).
6-Phospho-D-gluconate <=> D-Ribulose 5-phosphate. 6-Phospho-D-gluconate + NADP+ <=> D-Ribulose 5-phosphate + CO2 + NADPH + H+ (R01528, EC 1.1.1.44). Catalysed by 6-phosphogluconate dehydrogenase: 114177488, 114181215, 114185846.
6-Phospho-D-gluconate <=> D-Ribulose 5-phosphate. 6-Phospho-D-gluconate + NAD+ <=> D-Ribulose 5-phosphate + CO2 + NADH + H+ (R10221, EC 1.1.1.343). Catalysed by 6-phosphogluconate dehydrogenase: 114177488, 114181215, 114185846.
beta-D-Glucose 6-phosphate <=> D-Glucono-1,5-lactone 6-phosphate. beta-D-Glucose 6-phosphate + NAD+ <=> D-Glucono-1,5-lactone 6-phosphate + NADH + H+ (R10907, EC 1.1.1.363). Catalysed by glucose-6-phosphate 1-dehydrogenase: G6PD4, 114166078, 114182203, 114185253, 114185287.
alpha-D-Glucose 6-phosphate <=> beta-D-Fructose 6-phosphate (R02740, EC 5.3.1.9). Catalysed by glucose-6-phosphate isomerase: 114163899, 114164034, 114182764, 114195620.
alpha-D-Glucose 6-phosphate <=> D-Fructose 6-phosphate (R13199, EC 5.3.1.9). Catalysed by glucose-6-phosphate isomerase: 114163899, 114164034, 114182764, 114195620.
D-Glucose 1-phosphate <=> D-Glucose 6-phosphate (R08639, EC 5.4.2.2). Catalysed by phosphoglucomutase: 114177838, PGM.
D-Glucose 6-phosphate <=> D-Glucose. ATP + D-Glucose <=> ADP + D-Glucose 6-phosphate (R00299, EC 2.7.1.1). Catalysed by hexokinase: 114165663, 114169887, 114174675, HXK1 (114178033), HKL3 (114179210), 114182319, HXK3 (114193286).
D-Gluconic acid <=> 6-Phospho-D-gluconate. ATP + D-Gluconic acid <=> ADP + 6-Phospho-D-gluconate (R01737, EC 2.7.1.12). Catalysed by gluconokinase: 114178490.
D-Glucose 6-phosphate <=> D-Fructose 6-phosphate (R00771, EC 5.3.1.9). Catalysed by glucose-6-phosphate isomerase: 114163899, 114164034, 114182764, 114195620.
D-Glucose 6-phosphate <=> 1D-myo-Inositol 3-phosphate (R07324, EC 5.5.1.4). Catalysed by myo-inositol-1-phosphate synthase: 114176050, 114191627.
1D-myo-Inositol 3-phosphate <=> myo-Inositol. 1D-myo-Inositol 3-phosphate + H2O <=> myo-Inositol + Orthophosphate (R01187, EC 3.1.3.25). Catalysed by myo-inositol-1(or 4)-monophosphatase: IMPL1 (114163199); inositol-phosphate phosphatase / L-galactose 1-phosphate phosphatase: 114176501, 114186922; inositol-phosphate phosphatase / L-galactose 1-phosphate phosphatase / histidinol-phosphatase: IMPL2.
1D-myo-Inositol 3-phosphate <=> myo-Inositol. ATP + myo-Inositol <=> ADP + 1D-myo-Inositol 3-phosphate (R07279, EC 2.7.1.64). Catalysed by 1D-myo-inositol 3-kinase: MIK (114194420).
Starch <=> D-Glucose 1-phosphate. Starch + Orthophosphate <=> Amylose + D-Glucose 1-phosphate (R02111, EC 2.4.1.1). Catalysed by glycogen phosphorylase: 114175353, 114182470, PHS2 (114187873), 114188189; 4-alpha-glucanotransferase: DPE1 (114164008), DPE2 (114183001).
Starch <=> Maltose + Dextrin. Starch <=> Dextrin + Maltose (R02112, EC 3.2.1.1, 3.2.1.2). Catalysed by alpha-amylase: AMY1 (114165790), 114173936, AMY3 (114177616), 114185003, AMY2 (114193154); beta-amylase: 114169502, 114170091, BMY2 (114173429), 114179228, 114179691, 114182192, 114182921, BAM7 (114184987), 114191337.
Maltodextrin <=> Maltose. Maltodextrin + H2O <=> Maltose (R11262, EC 3.2.1.1, 3.2.1.2). Catalysed by alpha-amylase: AMY1, 114173936, AMY3, 114185003, AMY2; beta-amylase: 114169502, 114170091, BMY2, 114179228, 114179691, 114182192, 114182921, BAM7, 114191337.
alpha,alpha-Trehalose <=> D-Glucose. alpha,alpha-Trehalose + H2O <=> 2 D-Glucose (R00010, EC 3.2.1.28). Catalysed by alpha,alpha-trehalase: TRE1 (114179811).
Naringenin <=> Eriodictyol. Naringenin + [Reduced NADPH---hemoprotein reductase] + Oxygen <=> Eriodictyol + [Oxidized NADPH---hemoprotein reductase] + H2O (R02442, EC 1.14.14.81, 1.14.14.82). Catalysed by flavonoid 3'-monooxygenase: TT7 (114164840); flavonoid 3',5'-hydroxylase: 114186854, 114187675.
Eriodictyol <=> Taxifolin. Eriodictyol + 2-Oxoglutarate + Oxygen <=> Taxifolin + Succinate + CO2 (R03640, EC 1.14.11.9). Catalysed by naringenin 3-dioxygenase: F3H.
Taxifolin <=> Quercetin. Taxifolin + 2-Oxoglutarate + Oxygen <=> Quercetin + Succinate + CO2 + H2O (R02160, EC 1.14.20.6). Catalysed by flavonol synthase: 114180972, FLS1 (114193841).
Isoquercitrin <=> Rutin. Isoquercitrin + UDP-L-rhamnose <=> Rutin + UDP (R04900, EC 2.4.1.159). Catalysed by flavonol-3-O-glucoside L-rhamnosyltransferase: 114189740.
Isoquercitrin <=> Quercetin 3-O-beta-D-glucosyl-(1->2)-beta-D-glucoside. Isoquercitrin + UDP-glucose <=> Quercetin 3-O-beta-D-glucosyl-(1->2)-beta-D-glucoside + UDP (R06812, EC 2.4.1.239). Catalysed by flavonol-3-O-glucoside/galactoside glucosyltransferase: 114168222, 114170574, 114170624, 114183827, 114183897, 114183919, 114186179, 114186180, 114186299, 114187007.
Quercetin <=> Myricetin. Quercetin + [Reduced NADPH---hemoprotein reductase] + Oxygen <=> Myricetin + [Oxidized NADPH---hemoprotein reductase] + H2O (R10258, EC 1.14.14.81). Catalysed by flavonoid 3',5'-hydroxylase: 114186854, 114187675.
Taxifolin <=> Dihydromyricetin. Taxifolin + [Reduced NADPH---hemoprotein reductase] + Oxygen <=> Dihydromyricetin + [Oxidized NADPH---hemoprotein reductase] + H2O (R03639, EC 1.14.14.81). Catalysed by flavonoid 3',5'-hydroxylase: 114186854, 114187675.
Dihydromyricetin <=> Myricetin. Dihydromyricetin + 2-Oxoglutarate + Oxygen <=> Myricetin + Succinate + CO2 + H2O (R06539, EC 1.14.20.6). Catalysed by flavonol synthase: 114180972, FLS1.
Eriodictyol <=> Pentahydroxyflavanone. Eriodictyol + [Reduced NADPH---hemoprotein reductase] + Oxygen <=> Pentahydroxyflavanone + [Oxidized NADPH---hemoprotein reductase] + H2O (R04902, EC 1.14.14.81). Catalysed by flavonoid 3',5'-hydroxylase: 114186854, 114187675.
Pentahydroxyflavanone <=> Dihydromyricetin. Pentahydroxyflavanone + 2-Oxoglutarate + Oxygen <=> Dihydromyricetin + Succinate + CO2 (R05039, EC 1.14.11.9). Catalysed by naringenin 3-dioxygenase: F3H.
Eriodictyol <=> Luteolin. Eriodictyol + [Reduced NADPH---hemoprotein reductase] + Oxygen <=> Luteolin + [Oxidized NADPH---hemoprotein reductase] + 2 H2O (R12279, EC 1.14.19.76). Catalysed by flavone synthase II: 114169631.
Apigenin <=> Luteolin. Apigenin + [Reduced NADPH---hemoprotein reductase] + Oxygen <=> Luteolin + [Oxidized NADPH---hemoprotein reductase] + H2O (R06537, EC 1.14.14.81, 1.14.14.82). Catalysed by flavonoid 3'-monooxygenase: TT7; flavonoid 3',5'-hydroxylase: 114186854, 114187675.
Naringenin <=> Apigenin. Naringenin + [Reduced NADPH---hemoprotein reductase] + Oxygen <=> Apigenin + [Oxidized NADPH---hemoprotein reductase] + 2 H2O (R12278, EC 1.14.19.76). Catalysed by flavone synthase II: 114169631.
Succinate <=> Succinyl-CoA. GTP + Succinate + CoA <=> GDP + Orthophosphate + Succinyl-CoA (R00432, EC 6.2.1.4). Catalysed by succinyl-CoA synthetase alpha subunit: 114182752; succinyl-CoA synthetase beta subunit: 114192001.
Succinate <=> Succinyl-CoA. ITP + Succinate + CoA <=> IDP + Orthophosphate + Succinyl-CoA (R00727, EC 6.2.1.4). Catalysed by succinyl-CoA synthetase alpha subunit: 114182752; succinyl-CoA synthetase beta subunit: 114192001.
Succinate <=> Fumarate. Quinone + Succinate <=> Hydroquinone + Fumarate (R02164, EC 1.3.5.1). Catalysed by succinate dehydrogenase (ubiquinone) flavoprotein subunit: 114173323, 114176517; succinate dehydrogenase (ubiquinone) iron-sulfur subunit: SDH2-2 (114164367), 114170728; succinate dehydrogenase (ubiquinone) cytochrome b560 subunit: 114168209, 114169953; succinate dehydrogenase (ubiquinone) subunit 4: SDH4 (114164070).
O-Phospho-L-homoserine <=> L-Cystathionine. O-Phospho-L-homoserine + L-Cysteine <=> L-Cystathionine + Orthophosphate (R13363, EC 2.5.1.160). Catalysed by plant cystathionine gamma-synthase: MTO1 (114184932).
L-Threonine <=> Glycine. L-Threonine <=> Glycine + Acetaldehyde (R00751, EC 4.1.2.48). Catalysed by threonine aldolase: 114187113, 114192078.
L-Threonine <=> 2-Oxobutanoate. L-Threonine <=> 2-Oxobutanoate + Ammonia (R00996, EC 4.3.1.19). Catalysed by threonine dehydratase: OMR1.
Daidzein <=> 2'-Hydroxydaidzein. Daidzein + [Reduced NADPH---hemoprotein reductase] + Oxygen <=> 2'-Hydroxydaidzein + [Oxidized NADPH---hemoprotein reductase] + H2O (R06606, EC 1.14.14.90). Catalysed by isoflavone/4'-methoxyisoflavone 2'-hydroxylase: 114163099, 114163100, 114163781, 114164214, 114165712, 114165763, 114167228, 114167561, 114173717, 114174265, 114174626, 114175001, 114181477, 114182143, 114182199, 114182463, 114182619.
Daidzein <=> Isoformononetin. Daidzein + S-Adenosyl-L-methionine <=> Isoformononetin + S-Adenosyl-L-homocysteine (R07724, EC 2.1.1.150). Catalysed by isoflavone-7-O-methyltransferase: 114182971, 114183378, 114186064, 114186125, 114186248.
Formononetin <=> Calycosin. Formononetin + [Reduced NADPH---hemoprotein reductase] + Oxygen <=> Calycosin + [Oxidized NADPH---hemoprotein reductase] + H2O (R03006, EC 1.14.14.88). Catalysed by isoflavone 3'-hydroxylase: 114176660.
Pseudobaptigenin <=> 2',7-Dihydroxy-4',5'-methylenedioxyisoflavone. Pseudobaptigenin + [Reduced NADPH---hemoprotein reductase] + Oxygen <=> 2',7-Dihydroxy-4',5'-methylenedioxyisoflavone + [Oxidized NADPH---hemoprotein reductase] + H2O (R07746, EC 1.14.14.90). Catalysed by isoflavone/4'-methoxyisoflavone 2'-hydroxylase: 114163099, 114163100, 114163781, 114164214, 114165712, 114165763, 114167228, 114167561, 114173717, 114174265, 114174626, 114175001, 114181477, 114182143, 114182199, 114182463, 114182619.
2',7-Dihydroxy-4',5'-methylenedioxyisoflavone <=> (+)-Sophorol. 2',7-Dihydroxy-4',5'-methylenedioxyisoflavone + NADPH + H+ <=> (+)-Sophorol + NADP+ (R07747, EC 1.3.1.45). Catalysed by 2'-hydroxyisoflavone reductase: 114168785, 114172980, 114173087.
Medicarpin <=> (-)-Vestitol. Medicarpin + NADPH + H+ <=> (-)-Vestitol + NADP+ (R07739, EC 1.23.1.-). Catalysed by pterocarpan reductase: 114168306, 114168838.
Medicarpin <=> (-)-Medicocarpin. Medicarpin + UDP-glucose <=> (-)-Medicocarpin + UDP (R07740, EC 2.4.1.170). Catalysed by isoflavone 7-O-glucosyltransferase: 114181375, 114181452.
Abscisate <=> 8'-Hydroxyabscisate. Abscisate + [Reduced NADPH---hemoprotein reductase] + Oxygen <=> 8'-Hydroxyabscisate + [Oxidized NADPH---hemoprotein reductase] + H2O (R07202, EC 1.14.14.137). Catalysed by (+)-abscisic acid 8'-hydroxylase: CYP707A2 (114173137), 114173713, 114175921, CYP707A4 (114177395), 114193627.
Abscisate <=> Abscisic acid glucose ester. Abscisate + UDP-glucose <=> Abscisic acid glucose ester + UDP (R07575, EC 2.4.1.263). Catalysed by abscisate beta-glucosyltransferase: 114179728.
dTDP-L-rhamnose <=> dTDP-4-oxo-6-deoxy-D-glucose. dTDP-L-rhamnose + NADP+ <=> dTDP-4-oxo-6-deoxy-D-glucose + NADPH + H+ (R08935, EC 1.1.1.-). Catalysed by 3,5-epimerase/4-reductase: 114173149, 114179429.
(6E)-8-Hydroxygeraniol <=> (6E)-8-Oxogeranial. (6E)-8-Hydroxygeraniol + 2 NADP+ <=> (6E)-8-Oxogeranial + 2 NADPH + 2 H+ (R08499, EC 1.1.1.324). Catalysed by 8-hydroxygeraniol dehydrogenase: 114173303, 114173304, 114173305, 114173915, 114173917, 114176948, 114177535, 114177536.
Geranyl diphosphate <=> all-trans-Nonaprenyl diphosphate. Geranyl diphosphate + 7 Isopentenyl diphosphate <=> all-trans-Nonaprenyl diphosphate + 7 Diphosphate (R09250, EC 2.5.1.84). Catalysed by all-trans-nonaprenyl-diphosphate synthase: 114186101.
Liquiritigenin <=> 6,7,4'-Trihydroxyflavanone. Liquiritigenin + NADPH + H+ + Oxygen <=> 6,7,4'-Trihydroxyflavanone + NADP+ + H2O (R07711, EC 1.14.13.-). Catalysed by flavonoid 6-hydroxylase: 114186589, 114187165.
6,7,4'-Trihydroxyflavanone <=> 2,6,7,4'-Tetrahydroxyisoflavanone. 6,7,4'-Trihydroxyflavanone + Oxygen + [Reduced NADPH---hemoprotein reductase] <=> 2,6,7,4'-Tetrahydroxyisoflavanone + H2O + [Oxidized NADPH---hemoprotein reductase] (R07715, EC 1.14.14.87). Catalysed by 2-hydroxyisoflavanone synthase: 114175870, 114177618, 114177620, 114177979.
Genistein <=> Biochanin A. S-Adenosyl-L-methionine + Genistein <=> S-Adenosyl-L-homocysteine + Biochanin A (R02931, EC 2.1.1.46, 2.1.1.212). Catalysed by 2,7,4'-trihydroxyisoflavanone 4'-O-methyltransferase / isoflavone 4'-O-methyltransferase: 114175643.
delta-Carotene <=> epsilon-Carotene (R07840, EC 5.5.1.18). Catalysed by lycopene epsilon-cyclase: LUT2.
beta-Carotene <=> 9-cis-beta-Carotene (R10282, EC 5.2.1.14). Catalysed by beta-carotene isomerase: D27 (114179159), 114192819.
9-cis-beta-Carotene <=> 9-cis-10'-Apo-beta-carotenal. 9-cis-beta-Carotene + Oxygen <=> 9-cis-10'-Apo-beta-carotenal + beta-Ionone (R10557, EC 1.13.11.68). Catalysed by 9-cis-beta-carotene 9',10'-cleaving dioxygenase: CCD7 (114183954).
9-cis-10'-Apo-beta-carotenal <=> Carlactone. 9-cis-10'-Apo-beta-carotenal + 2 Oxygen <=> Carlactone + (2E,4E,6E)-7-Hydroxy-4-methylhepta-2,4,6-trienal (R10558, EC 1.13.11.69). Catalysed by carlactone synthase / all-trans-10'-apo-beta-carotenal 13,14-cleaving dioxygenase: CCD8 (114164054).
Links Echinenone and 3'-Hydroxyechinenone. Echinenone + 2 Reduced ferredoxin + H+ + Oxygen <=> 3'-Hydroxyechinenone + 2 Oxidized ferredoxin + H2O (R07561, EC 1.14.15.24). Catalysed by beta-carotene 3-hydroxylase: 114180998, 114189940.
Links 3'-Hydroxyechinenone and Adonixanthin. 3'-Hydroxyechinenone + 2 Reduced ferredoxin + H+ + Oxygen <=> Adonixanthin + 2 Oxidized ferredoxin + H2O (R07569, EC 1.14.15.24). Catalysed by beta-carotene 3-hydroxylase: 114180998, 114189940.
Echinenone <=> 3-Hydroxyechinenone. Echinenone + 2 Reduced ferredoxin + H+ + Oxygen <=> 3-Hydroxyechinenone + 2 Oxidized ferredoxin + H2O (R07562, EC 1.14.15.24). Catalysed by beta-carotene 3-hydroxylase: 114180998, 114189940.
3-Hydroxyechinenone <=> Adonixanthin. 3-Hydroxyechinenone + 2 Reduced ferredoxin + H+ + Oxygen <=> Adonixanthin + 2 Oxidized ferredoxin + H2O (R07570, EC 1.14.15.24). Catalysed by beta-carotene 3-hydroxylase: 114180998, 114189940.
Violaxanthin <=> Capsorubin (R07320, EC 5.3.99.8). Catalysed by capsanthin/capsorubin synthase: 114184016.
Antheraxanthin <=> Capsanthin (R07321, EC 5.3.99.8). Catalysed by capsanthin/capsorubin synthase: 114184016.
Dihydrokaempferol <=> Taxifolin. Dihydrokaempferol + [Reduced NADPH---hemoprotein reductase] + Oxygen <=> Taxifolin + [Oxidized NADPH---hemoprotein reductase] + H2O (R03124, EC 1.14.14.81, 1.14.14.82). Catalysed by flavonoid 3'-monooxygenase: TT7; flavonoid 3',5'-hydroxylase: 114186854, 114187675.
Dihydrokaempferol <=> Kaempferol. Dihydrokaempferol + 2-Oxoglutarate + Oxygen <=> Kaempferol + Succinate + CO2 + H2O (R03126, EC 1.14.20.6). Catalysed by flavonol synthase: 114180972, FLS1.
Kaempferol <=> Quercetin. Kaempferol + [Reduced NADPH---hemoprotein reductase] + Oxygen <=> Quercetin + [Oxidized NADPH---hemoprotein reductase] + H2O (R06538, EC 1.14.14.81, 1.14.14.82). Catalysed by flavonoid 3'-monooxygenase: TT7; flavonoid 3',5'-hydroxylase: 114186854, 114187675.
Kaempferol 3-O-glucoside <=> Kaempferol 3-O-beta-D-glucosyl-(1->2)-beta-D-glucoside. Kaempferol 3-O-glucoside + UDP-glucose <=> Kaempferol 3-O-beta-D-glucosyl-(1->2)-beta-D-glucoside + UDP (R06804, EC 2.4.1.239). Catalysed by flavonol-3-O-glucoside/galactoside glucosyltransferase: 114168222, 114170574, 114170624, 114183827, 114183897, 114183919, 114186179, 114186180, 114186299, 114187007.
Kaempferol 3-O-glucoside <=> Kaempferol-3-O-rutinoside. Kaempferol 3-O-glucoside + UDP-L-rhamnose <=> Kaempferol-3-O-rutinoside + UDP (R12046, EC 2.4.1.159). Catalysed by flavonol-3-O-glucoside L-rhamnosyltransferase: 114189740.
Kaempferol-3-O-galactoside <=> Kaempferol 3-O-beta-D-glucosylgalactoside. Kaempferol-3-O-galactoside + UDP-glucose <=> Kaempferol 3-O-beta-D-glucosylgalactoside + UDP (R08128, EC 2.4.1.-). Catalysed by flavonol-3-O-glucoside/galactoside glucosyltransferase: 114168222, 114170574, 114170624, 114183827, 114183897, 114183919, 114186179, 114186180, 114186299, 114187007.
cis-3,4-Leucopelargonidin <=> Dihydrokaempferol. cis-3,4-Leucopelargonidin + 2-Oxoglutarate + Oxygen <=> Dihydrokaempferol + Succinate + CO2 + H2O (R06540, EC 1.14.20.4). Catalysed by anthocyanidin synthase: LDOX.
cis-3,4-Leucopelargonidin <=> Afzelechin. cis-3,4-Leucopelargonidin + NADPH + H+ <=> Afzelechin + NADP+ + H2O (R06615, EC 1.17.1.3). Catalysed by leucoanthocyanidin reductase: 114190745.
Pelargonidin <=> Pelargonidin 3-O-glucoside. Pelargonidin + UDP-glucose <=> Pelargonidin 3-O-glucoside + UDP (R06534, EC 2.4.1.115). Catalysed by anthocyanidin 3-O-glucosyltransferase: 114176045, 114179836.
Fe-coproporphyrin III <=> Coproporphyrin III. Fe-coproporphyrin III + 2 H+ <=> Coproporphyrin III + Fe2+ (R11329, EC 4.99.1.9). Catalysed by protoporphyrin/coproporphyrin ferrochelatase: 114175726, FC1, 114195860.

The pathway described above: Biosynthesis of secondary metabolites - Vigna unguiculata (cowpea)
KEGG pathway vun01110
